The Consensus Genome-Scale Metabolic Model of Yeast (hongzhonglu/digital_cell_course): Biotin metabolism
Organism: Saccharomyces cerevisiae S288C
4 reactions and 3 genes.

1. 8-amino-7-oxononanoate synthase (r_0094)
   H+ + L-alanine + pimeloyl-CoA → 8-amino-7-oxononanoate + CO2 + CoA  (cytoplasm)
   Evidence: PMID 16269718
   Note: model.S(601,77) curated (PR #222)

2. adenosylmethionine-8-amino-7-oxononanoate transaminase (r_0146), EC 2.6.1.62
   8-amino-7-oxononanoate + S-adenosyl-L-methionine ⇌ 7,8-diaminononanoate + S-adenosyl-4-methylthio-2-oxobutanoate  (cytoplasm)
   Genes: BIO3 [YNR058W]

3. dethiobiotin synthase (r_0335), EC 6.3.3.3
   7,8-diaminononanoate + ATP + CO2 ⇌ ADP + dethiobiotin + 3 H+ + phosphate  (cytoplasm)
   Genes: BIO4 [YNR057C]

4. biotin-[acetyl-CoA-carboxylase] ligase (r_0230), EC 6.3.4.-, 6.3.4.10, 6.3.4.11, 6.3.4.15, 6.3.4.9
   ATP + biotin + H+ → biotinyl-5'-AMP + diphosphate  (cytoplasm)
   Genes: BPL1 [YDL141W]
   Evidence: PMID 9688262

Genes: BIO3, BPL1, BIO4